AGORA 1.03 Staphylococcus pasteuri SP1: Nitrogen metabolism
Organism: Staphylococcus pasteuri SP1
5 reactions and 7 genes.

- NADH + 2 Nitric oxide + 2 O2 => H+ + NAD+ + 2 Nitrate in the cytosol. nitric oxide dioxygenase (EC 1.14.12.17), encoded by g.208650.CDS.2304.
- 2 H+ [cytosol] + Nitrate [cytosol] + Ubiquinol-8 [cytosol] => H2O [cytosol] + 2 H+ [extracellular space] + Nitrite [cytosol] + Ubiquinone-8 [cytosol]. Nitrate reductase (Ubiquinol-8), encoded by g.208650.CDS.253 and g.208650.CDS.353 and g.208650.CDS.297 and g.208650.CDS.328.
- 2 H+ [cytosol] + Menaquinol 8 [cytosol] + Nitrate [cytosol] => H2O [cytosol] + 2 H+ [extracellular space] + Menaquinone 8 [cytosol] + Nitrite [cytosol]. Nitrate reductase (Menaquinol-8), encoded by g.208650.CDS.855 or (g.208650.CDS.353 and g.208650.CDS.253 and g.208650.CDS.328 and g.208650.CDS.297).
- H+ + NADPH + Nitrate => H2O + NADP+ + Nitrite in the cytosol. nitrate reductase NADPH, encoded by g.208650.CDS.2298.
- NADPH + 2 Nitric oxide + 2 O2 => H+ + NADP+ + 2 Nitrate in the cytosol. nitric oxide dioxygenase (EC 1.14.12.17), encoded by g.208650.CDS.2304.